# Metabolic pathways - Chlamydia trachomatis RC-J(s)/122 (part 1 of 3)
KEGG pathway ctjs01100
Organism: Chlamydia trachomatis RC-J(s)/122 (Prokaryotes > Bacteria > Chlamydiota > Chlamydia)
Genes are placed on KEGG's reference pathway by orthology. The organism may not use every step.
Only part of this genome's gene assignments is listed here.
Class: Pathway map

## Fatty acid biosynthesis, elongation (module M00083, complete in this genome)
Step 1: Acetyl-[acyl-carrier protein] + Malonyl-[acyl-carrier protein] <=> Acetoacetyl-[acp]. Acetyl-[acyl-carrier protein] + Malonyl-[acyl-carrier protein] <=> Acetoacetyl-[acp] + CO2 + Acyl-carrier protein (R04355, EC 2.3.1.179). Catalysed by 3-oxoacyl-[acyl-carrier-protein] synthase II: CTRC122_04225.
Step 2: Acetoacetyl-[acp] <=> (3R)-3-Hydroxybutanoyl-[acyl-carrier protein]. (3R)-3-Hydroxybutanoyl-[acyl-carrier protein] + NADP+ <=> Acetoacetyl-[acp] + NADPH + H+ (R04533, EC 1.1.1.100). Catalysed by 3-oxoacyl-[acyl-carrier protein] reductase: fabG (CTRC122_01240).
Step 3: (3R)-3-Hydroxybutanoyl-[acyl-carrier protein] <=> But-2-enoyl-[acyl-carrier protein]. (3R)-3-Hydroxybutanoyl-[acyl-carrier protein] <=> But-2-enoyl-[acyl-carrier protein] + H2O (R04428, EC 4.2.1.59). Catalysed by 3-hydroxyacyl-[acyl-carrier-protein] dehydratase: fabZ (CTRC122_02830).
Step 4: But-2-enoyl-[acyl-carrier protein] <=> Butyryl-[acp]. Butyryl-[acp] + NAD+ <=> But-2-enoyl-[acyl-carrier protein] + NADH + H+ (R04429, EC 1.3.1.9). Catalysed by enoyl-[acyl-carrier protein] reductase I: CTRC122_00540. Alternatively: Butyryl-[acp] + NADP+ <=> But-2-enoyl-[acyl-carrier protein] + NADPH + H+ (R04430, EC 1.3.1.10). Catalysed by enoyl-[acyl-carrier protein] reductase I: CTRC122_00540.
Step 5: Butyryl-[acp] + Malonyl-[acyl-carrier protein] <=> 3-Oxohexanoyl-[acp]. Butyryl-[acp] + Malonyl-[acyl-carrier protein] <=> 3-Oxohexanoyl-[acp] + CO2 + Acyl-carrier protein (R04952, EC 2.3.1.179). Catalysed by 3-oxoacyl-[acyl-carrier-protein] synthase II: CTRC122_04225.
Step 6: 3-Oxohexanoyl-[acp] <=> (3R)-3-Hydroxyhexanoyl-[acyl-carrier protein]. (3R)-3-Hydroxyhexanoyl-[acyl-carrier protein] + NADP+ <=> 3-Oxohexanoyl-[acp] + NADPH + H+ (R04953, EC 1.1.1.100). Catalysed by 3-oxoacyl-[acyl-carrier protein] reductase: fabG.
Step 7: (3R)-3-Hydroxyhexanoyl-[acyl-carrier protein] <=> trans-Hex-2-enoyl-[acp]. (3R)-3-Hydroxyhexanoyl-[acyl-carrier protein] <=> trans-Hex-2-enoyl-[acp] + H2O (R04954, EC 4.2.1.59). Catalysed by 3-hydroxyacyl-[acyl-carrier-protein] dehydratase: fabZ.
Step 8: trans-Hex-2-enoyl-[acp] <=> Hexanoyl-[acp]. Hexanoyl-[acp] + NAD+ <=> trans-Hex-2-enoyl-[acp] + NADH + H+ (R04955, EC 1.3.1.9). Catalysed by enoyl-[acyl-carrier protein] reductase I: CTRC122_00540. Alternatively: Hexanoyl-[acp] + NADP+ <=> trans-Hex-2-enoyl-[acp] + NADPH + H+ (R04956, EC 1.3.1.10). Catalysed by enoyl-[acyl-carrier protein] reductase I: CTRC122_00540.
Step 9: Hexanoyl-[acp] + Malonyl-[acyl-carrier protein] <=> 3-Oxooctanoyl-[acp]. Hexanoyl-[acp] + Malonyl-[acyl-carrier protein] <=> 3-Oxooctanoyl-[acp] + CO2 + Acyl-carrier protein (R04957, EC 2.3.1.179). Catalysed by 3-oxoacyl-[acyl-carrier-protein] synthase II: CTRC122_04225.
Step 10: 3-Oxooctanoyl-[acp] <=> (3R)-3-Hydroxyoctanoyl-[acyl-carrier protein]. (3R)-3-Hydroxyoctanoyl-[acyl-carrier protein] + NADP+ <=> 3-Oxooctanoyl-[acp] + NADPH + H+ (R04536, EC 1.1.1.100). Catalysed by 3-oxoacyl-[acyl-carrier protein] reductase: fabG.
Step 11: (3R)-3-Hydroxyoctanoyl-[acyl-carrier protein] <=> trans-Oct-2-enoyl-[acp]. (3R)-3-Hydroxyoctanoyl-[acyl-carrier protein] <=> trans-Oct-2-enoyl-[acp] + H2O (R04537, EC 4.2.1.59). Catalysed by 3-hydroxyacyl-[acyl-carrier-protein] dehydratase: fabZ.
Step 12: trans-Oct-2-enoyl-[acp] <=> Octanoyl-[acp]. Octanoyl-[acp] + NAD+ <=> trans-Oct-2-enoyl-[acp] + NADH + H+ (R04958, EC 1.3.1.9). Catalysed by enoyl-[acyl-carrier protein] reductase I: CTRC122_00540. Alternatively: Octanoyl-[acp] + NADP+ <=> trans-Oct-2-enoyl-[acp] + NADPH + H+ (R04959, EC 1.3.1.10). Catalysed by enoyl-[acyl-carrier protein] reductase I: CTRC122_00540.
Step 13: Octanoyl-[acp] + Malonyl-[acyl-carrier protein] <=> 3-Oxodecanoyl-[acp]. Octanoyl-[acp] + Malonyl-[acyl-carrier protein] <=> 3-Oxodecanoyl-[acp] + CO2 + Acyl-carrier protein (R04960, EC 2.3.1.179). Catalysed by 3-oxoacyl-[acyl-carrier-protein] synthase II: CTRC122_04225.
Step 14: 3-Oxodecanoyl-[acp] <=> (3R)-3-Hydroxydecanoyl-[acyl-carrier protein]. (3R)-3-Hydroxydecanoyl-[acyl-carrier protein] + NADP+ <=> 3-Oxodecanoyl-[acp] + NADPH (R04534, EC 1.1.1.100). Catalysed by 3-oxoacyl-[acyl-carrier protein] reductase: fabG.
Step 15: (3R)-3-Hydroxydecanoyl-[acyl-carrier protein] <=> trans-Dec-2-enoyl-[acp]. (3R)-3-Hydroxydecanoyl-[acyl-carrier protein] <=> trans-Dec-2-enoyl-[acp] + H2O (R04535, EC 4.2.1.59). Catalysed by 3-hydroxyacyl-[acyl-carrier-protein] dehydratase: fabZ.
Step 16: trans-Dec-2-enoyl-[acp] <=> Decanoyl-[acp]. Decanoyl-[acp] + NAD+ <=> trans-Dec-2-enoyl-[acp] + NADH + H+ (R04961, EC 1.3.1.9). Catalysed by enoyl-[acyl-carrier protein] reductase I: CTRC122_00540. Alternatively: Decanoyl-[acp] + NADP+ <=> trans-Dec-2-enoyl-[acp] + NADPH + H+ (R04962, EC 1.3.1.10). Catalysed by enoyl-[acyl-carrier protein] reductase I: CTRC122_00540.
Step 17: Decanoyl-[acp] + Malonyl-[acyl-carrier protein] <=> 3-Oxododecanoyl-[acp]. Decanoyl-[acp] + Malonyl-[acyl-carrier protein] <=> 3-Oxododecanoyl-[acp] + CO2 + Acyl-carrier protein (R04963, EC 2.3.1.179). Catalysed by 3-oxoacyl-[acyl-carrier-protein] synthase II: CTRC122_04225.
Step 18: 3-Oxododecanoyl-[acp] <=> (3R)-3-Hydroxydodecanoyl-[acyl-carrier protein]. (3R)-3-Hydroxydodecanoyl-[acyl-carrier protein] + NADP+ <=> 3-Oxododecanoyl-[acp] + NADPH + H+ (R04964, EC 1.1.1.100). Catalysed by 3-oxoacyl-[acyl-carrier protein] reductase: fabG.
Step 19: (3R)-3-Hydroxydodecanoyl-[acyl-carrier protein] <=> trans-Dodec-2-enoyl-[acp]. (3R)-3-Hydroxydodecanoyl-[acyl-carrier protein] <=> trans-Dodec-2-enoyl-[acp] + H2O (R04965, EC 4.2.1.59). Catalysed by 3-hydroxyacyl-[acyl-carrier-protein] dehydratase: fabZ.
Step 20: trans-Dodec-2-enoyl-[acp] <=> Dodecanoyl-[acyl-carrier protein]. Dodecanoyl-[acyl-carrier protein] + NAD+ <=> trans-Dodec-2-enoyl-[acp] + NADH + H+ (R04724, EC 1.3.1.9). Catalysed by enoyl-[acyl-carrier protein] reductase I: CTRC122_00540. Alternatively: Dodecanoyl-[acyl-carrier protein] + NADP+ <=> trans-Dodec-2-enoyl-[acp] + NADPH + H+ (R04725, EC 1.3.1.10). Catalysed by enoyl-[acyl-carrier protein] reductase I: CTRC122_00540.
Step 21: Dodecanoyl-[acyl-carrier protein] + Malonyl-[acyl-carrier protein] <=> 3-Oxotetradecanoyl-[acp]. Dodecanoyl-[acyl-carrier protein] + Malonyl-[acyl-carrier protein] <=> 3-Oxotetradecanoyl-[acp] + CO2 + Acyl-carrier protein (R04726, EC 2.3.1.179). Catalysed by 3-oxoacyl-[acyl-carrier-protein] synthase II: CTRC122_04225.
Step 22: 3-Oxotetradecanoyl-[acp] <=> (3R)-3-Hydroxytetradecanoyl-[acyl-carrier protein]. (3R)-3-Hydroxytetradecanoyl-[acyl-carrier protein] + NADP+ <=> 3-Oxotetradecanoyl-[acp] + NADPH + H+ (R04566, EC 1.1.1.100). Catalysed by 3-oxoacyl-[acyl-carrier protein] reductase: fabG.
Step 23: (3R)-3-Hydroxytetradecanoyl-[acyl-carrier protein] <=> trans-Tetradec-2-enoyl-[acp]. (3R)-3-Hydroxytetradecanoyl-[acyl-carrier protein] <=> trans-Tetradec-2-enoyl-[acp] + H2O (R04568, EC 4.2.1.59). Catalysed by 3-hydroxyacyl-[acyl-carrier-protein] dehydratase: fabZ.
Step 24: trans-Tetradec-2-enoyl-[acp] <=> Tetradecanoyl-[acp]. Tetradecanoyl-[acp] + NAD+ <=> trans-Tetradec-2-enoyl-[acp] + NADH + H+ (R04966, EC 1.3.1.9). Catalysed by enoyl-[acyl-carrier protein] reductase I: CTRC122_00540. Alternatively: Tetradecanoyl-[acp] + NADP+ <=> trans-Tetradec-2-enoyl-[acp] + NADPH + H+ (R04967, EC 1.3.1.10). Catalysed by enoyl-[acyl-carrier protein] reductase I: CTRC122_00540.
Step 25: Tetradecanoyl-[acp] + Malonyl-[acyl-carrier protein] <=> 3-Oxohexadecanoyl-[acp]. Tetradecanoyl-[acp] + Malonyl-[acyl-carrier protein] <=> 3-Oxohexadecanoyl-[acp] + CO2 + Acyl-carrier protein (R04968, EC 2.3.1.179). Catalysed by 3-oxoacyl-[acyl-carrier-protein] synthase II: CTRC122_04225.
Step 26: 3-Oxohexadecanoyl-[acp] <=> (3R)-3-Hydroxypalmitoyl-[acyl-carrier protein]. (3R)-3-Hydroxypalmitoyl-[acyl-carrier protein] + NADP+ <=> 3-Oxohexadecanoyl-[acp] + NADPH + H+ (R04543, EC 1.1.1.100). Catalysed by 3-oxoacyl-[acyl-carrier protein] reductase: fabG.
Step 27: (3R)-3-Hydroxypalmitoyl-[acyl-carrier protein] <=> trans-Hexadec-2-enoyl-[acp]. (3R)-3-Hydroxypalmitoyl-[acyl-carrier protein] <=> trans-Hexadec-2-enoyl-[acp] + H2O (R04544, EC 4.2.1.59). Catalysed by 3-hydroxyacyl-[acyl-carrier-protein] dehydratase: fabZ.
Step 28: trans-Hexadec-2-enoyl-[acp] <=> Hexadecanoyl-[acp]. Hexadecanoyl-[acp] + NAD+ <=> trans-Hexadec-2-enoyl-[acp] + NADH + H+ (R04969, EC 1.3.1.9). Catalysed by enoyl-[acyl-carrier protein] reductase I: CTRC122_00540. Alternatively: Hexadecanoyl-[acp] + NADP+ <=> trans-Hexadec-2-enoyl-[acp] + NADPH + H+ (R04970, EC 1.3.1.10). Catalysed by enoyl-[acyl-carrier protein] reductase I: CTRC122_00540.

## Pentose phosphate pathway (Pentose phosphate cycle) (module M00004, complete in this genome)
Step 1: beta-D-Glucose 6-phosphate <=> D-Glucono-1,5-lactone 6-phosphate. beta-D-Glucose 6-phosphate + NADP+ <=> D-Glucono-1,5-lactone 6-phosphate + NADPH + H+ (R02736, EC 1.1.1.363, 1.1.1.49). Catalysed by glucose-6-phosphate 1-dehydrogenase: CTRC122_00975. Alternatively: beta-D-Glucose 6-phosphate + NAD+ <=> D-Glucono-1,5-lactone 6-phosphate + NADH + H+ (R10907, EC 1.1.1.363). Catalysed by glucose-6-phosphate 1-dehydrogenase: CTRC122_00975.
Step 2: D-Glucono-1,5-lactone 6-phosphate <=> 6-Phospho-D-gluconate. D-Glucono-1,5-lactone 6-phosphate + H2O <=> 6-Phospho-D-gluconate (R02035, EC 3.1.1.31). Catalysed by 6-phosphogluconolactonase: CTRC122_00980.
Step 3: 6-Phospho-D-gluconate <=> D-Ribulose 5-phosphate. 6-Phospho-D-gluconate + NADP+ <=> D-Ribulose 5-phosphate + CO2 + NADPH + H+ (R01528, EC 1.1.1.44). Catalysed by 6-phosphogluconate dehydrogenase: CTRC122_00330. Alternatively: 6-Phospho-D-gluconate + NAD+ <=> D-Ribulose 5-phosphate + CO2 + NADH + H+ (R10221, EC 1.1.1.343). Catalysed by 6-phosphogluconate dehydrogenase: CTRC122_00330.
Step 4: D-Ribulose 5-phosphate <=> D-Xylulose 5-phosphate (R01529, EC 5.1.3.1). Catalysed by ribulose-phosphate 3-epimerase: CTRC122_00640.
Step 5: From the product of step 3: D-Ribulose 5-phosphate <=> D-Ribose 5-phosphate. D-Ribose 5-phosphate <=> D-Ribulose 5-phosphate (R01056, EC 5.3.1.6). Catalysed by ribose 5-phosphate isomerase A: CTRC122_01115.
Step 6: D-Ribose 5-phosphate + D-Xylulose 5-phosphate <=> Sedoheptulose 7-phosphate + D-Glyceraldehyde 3-phosphate. Sedoheptulose 7-phosphate + D-Glyceraldehyde 3-phosphate <=> D-Ribose 5-phosphate + D-Xylulose 5-phosphate (R01641, EC 2.2.1.1). Catalysed by transketolase: CTRC122_04120.
Step 7: Sedoheptulose 7-phosphate + D-Glyceraldehyde 3-phosphate <=> D-Erythrose 4-phosphate + D-Fructose 6-phosphate (R08575, EC 2.2.1.2). Catalysed by transaldolase: CTRC122_01625.
Step 8: D-Erythrose 4-phosphate + D-Xylulose 5-phosphate <=> D-Fructose 6-phosphate + D-Glyceraldehyde 3-phosphate. D-Fructose 6-phosphate + D-Glyceraldehyde 3-phosphate <=> D-Erythrose 4-phosphate + D-Xylulose 5-phosphate (R01067, EC 2.2.1.1). Catalysed by transketolase: CTRC122_04120.
Step 9: D-Fructose 6-phosphate <=> alpha-D-Glucose 6-phosphate. alpha-D-Glucose 6-phosphate <=> D-Fructose 6-phosphate (R13199, EC 5.3.1.9). Catalysed by glucose-6-phosphate isomerase: pgi (CTRC122_02000).
Step 10: alpha-D-Glucose 6-phosphate <=> beta-D-Glucose 6-phosphate (R02739, EC 5.3.1.9). Catalysed by glucose-6-phosphate isomerase: pgi.

## Heme biosynthesis, plants and bacteria, glutamate => heme (module M00121, complete in this genome)
Step 1: L-Glutamate <=> L-Glutamyl-tRNA(Glu). tRNA(Glu) + L-Glutamate + ATP <=> L-Glutamyl-tRNA(Glu) + Diphosphate + AMP (R05578, EC 6.1.1.17). Catalysed by glutamyl-tRNA synthetase: gltX (CTRC122_02355).
Step 2: L-Glutamyl-tRNA(Glu) <=> (S)-4-Amino-5-oxopentanoate. L-Glutamyl-tRNA(Glu) + NADPH + H+ <=> (S)-4-Amino-5-oxopentanoate + tRNA(Glu) + NADP+ (R04109, EC 1.2.1.70). Catalysed by glutamyl-tRNA reductase: hemA (CTRC122_03535).
Step 3: (S)-4-Amino-5-oxopentanoate <=> 5-Aminolevulinate. 5-Aminolevulinate <=> (S)-4-Amino-5-oxopentanoate (R02272, EC 5.4.3.8). Catalysed by glutamate-1-semialdehyde 2,1-aminomutase: CTRC122_01100.
Step 4: 5-Aminolevulinate <=> Porphobilinogen. 2 5-Aminolevulinate <=> Porphobilinogen + 2 H2O (R00036, EC 4.2.1.24). Catalysed by porphobilinogen synthase: CTRC122_03375.
Step 5: Porphobilinogen <=> Hydroxymethylbilane. 4 Porphobilinogen + H2O <=> Hydroxymethylbilane + 4 Ammonia (R00084, EC 2.5.1.61). Catalysed by hydroxymethylbilane synthase: CTRC122_01555.
Step 6: Hydroxymethylbilane <=> Uroporphyrinogen III. Hydroxymethylbilane <=> Uroporphyrinogen III + H2O (R03165, EC 4.2.1.75). Catalysed by uroporphyrinogen-III synthase: hemD (CTRC122_02290).
Step 7: Uroporphyrinogen III <=> Coproporphyrinogen III. Uroporphyrinogen III <=> Coproporphyrinogen III + 4 CO2 (R03197, EC 4.1.1.37). Catalysed by uroporphyrinogen decarboxylase: hemE (CTRC122_04100).
Step 8: Coproporphyrinogen III <=> Protoporphyrinogen IX. Coproporphyrinogen III + 2 S-Adenosyl-L-methionine <=> Protoporphyrinogen IX + 2 CO2 + 2 L-Methionine + 2 5'-Deoxyadenosine (R06895, EC 1.3.98.3). Catalysed by oxygen-independent coproporphyrinogen III oxidase: CTRC122_04095.
Step 9: Protoporphyrinogen IX <=> Protoporphyrin. Protoporphyrinogen IX + 3 Oxygen <=> Protoporphyrin + 3 Hydrogen peroxide (R03222, EC 1.3.3.4). Catalysed by protoporphyrinogen/coproporphyrinogen III oxidase: CTRC122_04090.
Step 10: Protoporphyrin <=> Heme. Protoporphyrin + Fe2+ <=> Heme + 2 H+ (R00310, EC 4.98.1.1). Catalysed by protoporphyrin/coproporphyrin ferrochelatase: hemH (CTRC122_02585).

## Tetrahydrofolate biosynthesis, mediated by ribA and trpF, GTP => THF (module M00840, complete in this genome)
Step 1: GTP <=> 2,5-Diamino-6-(5-phospho-D-ribosylamino)pyrimidin-4(3H)-one. GTP + 4 H2O <=> Formate + 2,5-Diamino-6-(5-phospho-D-ribosylamino)pyrimidin-4(3H)-one + 2 Orthophosphate (R00425, EC 3.5.4.25). Catalysed by 3,4-dihydroxy 2-butanone 4-phosphate synthase / GTP cyclohydrolase II: CTRC122_03915.
Step 2: 2,5-Diamino-6-(5-phospho-D-ribosylamino)pyrimidin-4(3H)-one <=> Dihydroneopterin phosphate. 2,5-Diamino-6-(5-phospho-D-ribosylamino)pyrimidin-4(3H)-one <=> Dihydroneopterin phosphate + H2O (R11072, EC 4.2.1.160). Catalysed by 2,5-diamino-6-(5-phospho-D-ribosylamino)pyrimidin-4(3H)-one isomerase/dehydratase: CTRC122_01715.
Step 3: Dihydroneopterin phosphate <=> 7,8-Dihydroneopterin. Reaction R04621.
Step 4: 7,8-Dihydroneopterin <=> 6-(Hydroxymethyl)-7,8-dihydropterin. 7,8-Dihydroneopterin <=> Glycolaldehyde + 6-(Hydroxymethyl)-7,8-dihydropterin (R03504, EC 4.1.2.25). Catalysed by 7,8-dihydroneopterin aldolase/epimerase/oxygenase: CTRC122_03270.
Step 5: 6-(Hydroxymethyl)-7,8-dihydropterin <=> 6-Hydroxymethyl-7,8-dihydropterin diphosphate. ATP + 6-(Hydroxymethyl)-7,8-dihydropterin <=> AMP + 6-Hydroxymethyl-7,8-dihydropterin diphosphate (R03503, EC 2.7.6.3). Catalysed by 2-amino-4-hydroxy-6-hydroxymethyldihydropteridine diphosphokinase / dihydropteroate synthase: CTRC122_03265.
Step 6: From the product of step 4: 6-(Hydroxymethyl)-7,8-dihydropterin <=> Dihydropteroate. 6-(Hydroxymethyl)-7,8-dihydropterin + 4-Aminobenzoate <=> Dihydropteroate + H2O (R03066, EC 2.5.1.15). Catalysed by 2-amino-4-hydroxy-6-hydroxymethyldihydropteridine diphosphokinase / dihydropteroate synthase: CTRC122_03265.
Step 7: From the product of step 5: 6-Hydroxymethyl-7,8-dihydropterin diphosphate <=> Dihydropteroate. 6-Hydroxymethyl-7,8-dihydropterin diphosphate + 4-Aminobenzoate <=> Diphosphate + Dihydropteroate (R03067, EC 2.5.1.15). Catalysed by 2-amino-4-hydroxy-6-hydroxymethyldihydropteridine diphosphokinase / dihydropteroate synthase: CTRC122_03265.
Step 8: Dihydropteroate <=> Dihydrofolate. ATP + Dihydropteroate + L-Glutamate <=> ADP + Orthophosphate + Dihydrofolate (R02237, EC 6.3.2.12, 6.3.2.17). Catalysed by dihydrofolate synthase / folylpolyglutamate synthase: CTRC122_03255.
Step 9: Dihydrofolate <=> Tetrahydrofolate. Tetrahydrofolate + NAD+ <=> Dihydrofolate + NADH + H+ (R00936, EC 1.5.1.3). Catalysed by dihydrofolate reductase: CTRC122_03260. Alternatively: Tetrahydrofolate + NADP+ <=> Dihydrofolate + NADPH + H+ (R00939, EC 1.5.1.3). Catalysed by dihydrofolate reductase: CTRC122_03260.

## Deoxyribonucleotide biosynthesis, ADP/GDP/CDP/UDP => dATP/dGTP/dCTP/dUTP (module M00053, complete in this genome)
Step 1: ADP <=> dADP. dADP + Thioredoxin disulfide + H2O <=> Thioredoxin + ADP (R02017, EC 1.17.4.1). Catalysed by ribonucleoside-diphosphate reductase alpha chain: CTRC122_04540; ribonucleoside-diphosphate reductase beta chain: CTRC122_04545.
Step 2: dADP <=> dATP. ATP + dADP <=> ADP + dATP (R01137, EC 2.7.4.6). Catalysed by nucleoside-diphosphate kinase: ndk (CTRC122_02670).
Step 3: New starting compound: GDP <=> dGDP. dGDP + Thioredoxin disulfide + H2O <=> GDP + Thioredoxin (R02019, EC 1.17.4.1). Catalysed by ribonucleoside-diphosphate reductase alpha chain: CTRC122_04540; ribonucleoside-diphosphate reductase beta chain: CTRC122_04545.
Step 4: dGDP <=> dGTP. ATP + dGDP <=> ADP + dGTP (R01857, EC 2.7.4.6). Catalysed by nucleoside-diphosphate kinase: ndk.
Step 5: New starting compound: CDP <=> dCDP. dCDP + Thioredoxin disulfide + H2O <=> Thioredoxin + CDP (R02024, EC 1.17.4.1). Catalysed by ribonucleoside-diphosphate reductase alpha chain: CTRC122_04540; ribonucleoside-diphosphate reductase beta chain: CTRC122_04545.
Step 6: dCDP <=> dCTP. ATP + dCDP <=> ADP + dCTP (R02326, EC 2.7.4.6). Catalysed by nucleoside-diphosphate kinase: ndk.
Step 7: New starting compound: UDP <=> dUDP. dUDP + Thioredoxin disulfide + H2O <=> Thioredoxin + UDP (R02018, EC 1.17.4.1). Catalysed by ribonucleoside-diphosphate reductase alpha chain: CTRC122_04540; ribonucleoside-diphosphate reductase beta chain: CTRC122_04545.
Step 8: dUDP <=> dUTP. ATP + dUDP <=> ADP + dUTP (R02331, EC 2.7.4.6). Catalysed by nucleoside-diphosphate kinase: ndk.

## Shikimate pathway, phosphoenolpyruvate + erythrose-4P => chorismate (module M00022, complete in this genome)
Step 1: Phosphoenolpyruvate + D-Erythrose 4-phosphate <=> 2-Dehydro-3-deoxy-D-arabino-heptonate 7-phosphate. Phosphoenolpyruvate + D-Erythrose 4-phosphate + H2O <=> 2-Dehydro-3-deoxy-D-arabino-heptonate 7-phosphate + Orthophosphate (R01826, EC 2.5.1.54). Catalysed by 3-deoxy-7-phosphoheptulonate synthase: CTRC122_02020.
Step 2: 2-Dehydro-3-deoxy-D-arabino-heptonate 7-phosphate <=> 3-Dehydroquinate. 2-Dehydro-3-deoxy-D-arabino-heptonate 7-phosphate <=> 3-Dehydroquinate + Orthophosphate (R03083, EC 4.2.3.4). Catalysed by 3-dehydroquinate synthase: aroB (CTRC122_01955).
Step 3: 3-Dehydroquinate <=> 3-Dehydroshikimate. 3-Dehydroquinate <=> 3-Dehydroshikimate + H2O (R03084, EC 4.2.1.10). Catalysed by 3-dehydroquinate dehydratase / shikimate dehydrogenase: aroDE (CTRC122_01960).
Step 4: 3-Dehydroshikimate <=> Shikimate. Shikimate + NADP+ <=> 3-Dehydroshikimate + NADPH + H+ (R02413, EC 1.1.1.25). Catalysed by 3-dehydroquinate dehydratase / shikimate dehydrogenase: aroDE.
Step 5: Shikimate <=> Shikimate 3-phosphate. ATP + Shikimate <=> ADP + Shikimate 3-phosphate (R02412, EC 2.7.1.71). Catalysed by shikimate kinase: CTRC122_01945.
Step 6: Shikimate 3-phosphate <=> 5-O-(1-Carboxyvinyl)-3-phosphoshikimate. Phosphoenolpyruvate + Shikimate 3-phosphate <=> Orthophosphate + 5-O-(1-Carboxyvinyl)-3-phosphoshikimate (R03460, EC 2.5.1.19). Catalysed by 3-phosphoshikimate 1-carboxyvinyltransferase: CTRC122_01940.
Step 7: 5-O-(1-Carboxyvinyl)-3-phosphoshikimate <=> Chorismate. 5-O-(1-Carboxyvinyl)-3-phosphoshikimate <=> Chorismate + Orthophosphate (R01714, EC 4.2.3.5). Catalysed by chorismate synthase: CTRC122_01950.

## Glycolysis, core module involving three-carbon compounds (module M00002, complete in this genome)
Step 1: Glycerone phosphate <=> D-Glyceraldehyde 3-phosphate. D-Glyceraldehyde 3-phosphate <=> Glycerone phosphate (R01015, EC 5.3.1.1). Catalysed by triosephosphate isomerase (TIM): tpiA (CTRC122_01720).
Step 2: D-Glyceraldehyde 3-phosphate <=> 3-Phospho-D-glyceroyl phosphate. D-Glyceraldehyde 3-phosphate + Orthophosphate + NAD+ <=> 3-Phospho-D-glyceroyl phosphate + NADH + H+ (R01061, EC 1.2.1.12). Catalysed by glyceraldehyde 3-phosphate dehydrogenase (phosphorylating): CTRC122_02695.
Step 3: 3-Phospho-D-glyceroyl phosphate <=> 3-Phospho-D-glycerate. ATP + 3-Phospho-D-glycerate <=> ADP + 3-Phospho-D-glyceroyl phosphate (R01512, EC 2.7.2.3). Catalysed by phosphoglycerate kinase: pgk (CTRC122_03715).
Step 4: 3-Phospho-D-glycerate <=> 2-Phospho-D-glycerate. 2-Phospho-D-glycerate <=> 3-Phospho-D-glycerate (R01518, EC 5.4.2.11). Catalysed by 2,3-bisphosphoglycerate-dependent phosphoglycerate mutase: CTRC122_03865.
Step 5: 2-Phospho-D-glycerate <=> Phosphoenolpyruvate. 2-Phospho-D-glycerate <=> Phosphoenolpyruvate + H2O (R00658, EC 4.2.1.11). Catalysed by enolase 1/2/3: eno (CTRC122_03125).
Step 6: Phosphoenolpyruvate <=> Pyruvate. ATP + Pyruvate <=> ADP + Phosphoenolpyruvate (R00200, EC 2.7.1.40). Catalysed by pyruvate kinase: CTRC122_01745.

## Pyrimidine ribonucleotide biosynthesis, UMP => UDP/UTP,CDP/CTP (module M00052, complete in this genome)
Step 1: UMP <=> UDP. ATP + UMP <=> ADP + UDP (R00158, EC 2.7.4.22). Catalysed by uridylate kinase: pyrH (CTRC122_03620).
Step 2: UDP <=> UTP. ATP + UDP <=> ADP + UTP (R00156, EC 2.7.4.6). Catalysed by nucleoside-diphosphate kinase: ndk.
Step 3: UTP <=> CTP. ATP + UTP + Ammonia <=> ADP + Orthophosphate + CTP (R00571, EC 6.3.4.2). Catalysed by CTP synthase: pyrG (CTRC122_00965). Alternatively: ATP + UTP + L-Glutamine + H2O <=> ADP + Orthophosphate + CTP + L-Glutamate (R00573, EC 6.3.4.2). Catalysed by CTP synthase: pyrG.
Step 4: CTP <=> CDP. ATP + CDP <=> ADP + CTP (R00570, EC 2.7.4.6). Catalysed by nucleoside-diphosphate kinase: ndk.

## UDP-GlcNAc biosynthesis, prokaryotes, Fru-6P => UDP-GlcNAc (module M00909, complete in this genome)
Step 1: D-Fructose 6-phosphate <=> D-Glucosamine 6-phosphate. L-Glutamine + D-Fructose 6-phosphate <=> L-Glutamate + D-Glucosamine 6-phosphate (R00768, EC 2.6.1.16). Catalysed by glutamine---fructose-6-phosphate transaminase (isomerizing): CTRC122_04480.
Step 2: D-Glucosamine 6-phosphate <=> alpha-D-Glucosamine 1-phosphate. alpha-D-Glucosamine 1-phosphate <=> D-Glucosamine 6-phosphate (R02060, EC 5.4.2.10). Catalysed by phosphoglucosamine mutase: glmM (CTRC122_04475).
Step 3: alpha-D-Glucosamine 1-phosphate <=> N-Acetyl-alpha-D-glucosamine 1-phosphate. Acetyl-CoA + alpha-D-Glucosamine 1-phosphate <=> CoA + N-Acetyl-alpha-D-glucosamine 1-phosphate (R05332, EC 2.3.1.157). Catalysed by glucosamine-1-phosphate N-acetyltransferase: CTRC122_03350.
Step 4: N-Acetyl-alpha-D-glucosamine 1-phosphate <=> UDP-N-acetyl-alpha-D-glucosamine. UTP + N-Acetyl-alpha-D-glucosamine 1-phosphate <=> Diphosphate + UDP-N-acetyl-alpha-D-glucosamine (R00416, EC 2.7.7.23). Catalysed by UDP-N-acetylglucosamine/UDP-N-acetylgalactosamine diphosphorylase: CTRC122_03830.

## Phosphatidylethanolamine (PE) biosynthesis, PA => PS => PE (module M00093, complete in this genome)
Step 1: Phosphatidate <=> CDP-diacylglycerol. CTP + Phosphatidate <=> Diphosphate + CDP-diacylglycerol (R01799, EC 2.7.7.41). Catalysed by phosphatidate cytidylyltransferase: CTRC122_02395.
Step 2: CDP-diacylglycerol <=> Phosphatidylserine. CDP-diacylglycerol + L-Serine <=> CMP + Phosphatidylserine (R01800, EC 2.7.8.8). Catalysed by CDP-diacylglycerol---serine O-phosphatidyltransferase: CTRC122_04535.
Step 3: Phosphatidylserine <=> Phosphatidylethanolamine. Phosphatidylserine <=> Phosphatidylethanolamine + CO2 (R02055, EC 4.1.1.65). Catalysed by phosphatidylserine decarboxylase: CTRC122_03745.

## Glycogen biosynthesis, glucose-1P => glycogen/starch (module M00854, complete in this genome)
Step 1: D-Glucose 1-phosphate <=> UDP-glucose. Reaction R00289.
Step 2: UDP-glucose <=> Amylose. Reaction R00292.
Step 3: From the substrate of step 1: D-Glucose 1-phosphate <=> ADP-glucose. ATP + D-Glucose 1-phosphate <=> Diphosphate + ADP-glucose (R00948, EC 2.7.7.27). Catalysed by glucose-1-phosphate adenylyltransferase: CTRC122_02605.
Step 4: ADP-glucose <=> Amylose. ADP-glucose + Amylose <=> ADP + Amylose (R02421, EC 2.4.1.21). Catalysed by starch synthase: glgA (CTRC122_04370).
Step 5: Amylose <=> Starch (R02110, EC 2.4.1.18). Catalysed by 1,4-alpha-glucan branching enzyme: CTRC122_04780.

## Reductive pentose phosphate cycle (Calvin cycle) (module M00165, partly present)
Step 1: CO2 + D-Ribulose 1,5-bisphosphate <=> 3-Phospho-D-glycerate. Reaction R00024.
Step 2: 3-Phospho-D-glycerate <=> 3-Phospho-D-glyceroyl phosphate. Reaction R01512 (pgk), as in step 3 of module M00002.
Step 3: 3-Phospho-D-glyceroyl phosphate <=> D-Glyceraldehyde 3-phosphate. Reaction R01061 (CTRC122_02695), as in step 2 of module M00002.
Step 4: D-Glyceraldehyde 3-phosphate <=> Glycerone phosphate. Reaction R01015 (tpiA), as in step 1 of module M00002.
Step 5: D-Glyceraldehyde 3-phosphate + Glycerone phosphate <=> D-Fructose 1,6-bisphosphate. D-Fructose 1,6-bisphosphate <=> Glycerone phosphate + D-Glyceraldehyde 3-phosphate (R01068, EC 4.1.2.13). Catalysed by fructose-bisphosphate aldolase, class I: CTRC122_01125.
Step 6: D-Fructose 1,6-bisphosphate <=> D-Fructose 6-phosphate. Reaction R00762.
Step 7: D-Fructose 6-phosphate + D-Glyceraldehyde 3-phosphate <=> D-Erythrose 4-phosphate + D-Xylulose 5-phosphate. Reaction R01067 (CTRC122_04120), as in step 8 of module M00004.
Step 8: D-Erythrose 4-phosphate + Glycerone phosphate <=> Sedoheptulose 1,7-bisphosphate. Sedoheptulose 1,7-bisphosphate <=> Glycerone phosphate + D-Erythrose 4-phosphate (R01829, EC 4.1.2.13). Catalysed by fructose-bisphosphate aldolase, class I: CTRC122_01125.
Step 9: From the product of step 7: D-Erythrose 4-phosphate + D-Fructose 6-phosphate <=> Sedoheptulose 7-phosphate + D-Glyceraldehyde 3-phosphate. Reaction R08575 (CTRC122_01625), as in step 7 of module M00004.
Step 10: From the product of step 8: Sedoheptulose 1,7-bisphosphate <=> Sedoheptulose 7-phosphate. Reaction R01845.
Step 11: Sedoheptulose 7-phosphate + D-Glyceraldehyde 3-phosphate <=> D-Ribose 5-phosphate + D-Xylulose 5-phosphate. Reaction R01641 (CTRC122_04120), as in step 6 of module M00004.
Step 12: D-Ribose 5-phosphate <=> D-Ribulose 5-phosphate. Reaction R01056 (CTRC122_01115), as in step 5 of module M00004.
Step 13: From the product of step 11: D-Xylulose 5-phosphate <=> D-Ribulose 5-phosphate. Reaction R01529 (CTRC122_00640), as in step 4 of module M00004.
Step 14: D-Ribulose 5-phosphate <=> D-Ribulose 1,5-bisphosphate. Reaction R01523.

## Riboflavin biosynthesis, plants and bacteria, GTP => riboflavin/FMN/FAD (module M00125, partly present)
Step 1: GTP <=> 2,5-Diamino-6-(5-phospho-D-ribosylamino)pyrimidin-4(3H)-one. Reaction R00425 (CTRC122_03915), as in step 1 of module M00840.
Step 2: 2,5-Diamino-6-(5-phospho-D-ribosylamino)pyrimidin-4(3H)-one <=> 5-Amino-6-(5'-phosphoribosylamino)uracil. 2,5-Diamino-6-(5-phospho-D-ribosylamino)pyrimidin-4(3H)-one + H2O <=> 5-Amino-6-(5'-phosphoribosylamino)uracil + Ammonia (R03459, EC 3.5.4.26). Catalysed by diaminohydroxyphosphoribosylaminopyrimidine deaminase / 5-amino-6-(5-phosphoribosylamino)uracil reductase: CTRC122_03910.
Step 3: 5-Amino-6-(5'-phosphoribosylamino)uracil <=> 5-Amino-6-(5'-phospho-D-ribitylamino)uracil. 5-Amino-6-(5'-phospho-D-ribitylamino)uracil + NADP+ <=> 5-Amino-6-(5'-phosphoribosylamino)uracil + NADPH + H+ (R03458, EC 1.1.1.193). Catalysed by diaminohydroxyphosphoribosylaminopyrimidine deaminase / 5-amino-6-(5-phosphoribosylamino)uracil reductase: CTRC122_03910.
Step 4: 5-Amino-6-(5'-phospho-D-ribitylamino)uracil <=> 5-Amino-6-(1-D-ribitylamino)uracil. Reaction R07280.
Step 5: New starting compound: D-Ribulose 5-phosphate <=> L-3,4-Dihydroxybutan-2-one 4-phosphate. D-Ribulose 5-phosphate <=> L-3,4-Dihydroxybutan-2-one 4-phosphate + Formate (R07281, EC 4.1.99.12). Catalysed by 3,4-dihydroxy 2-butanone 4-phosphate synthase / GTP cyclohydrolase II: CTRC122_03915.
Step 6: 5-Amino-6-(1-D-ribitylamino)uracil + L-3,4-Dihydroxybutan-2-one 4-phosphate <=> 6,7-Dimethyl-8-(D-ribityl)lumazine. 5-Amino-6-(1-D-ribitylamino)uracil + L-3,4-Dihydroxybutan-2-one 4-phosphate <=> 6,7-Dimethyl-8-(D-ribityl)lumazine + 2 H2O + Orthophosphate (R04457, EC 2.5.1.78). Catalysed by 6,7-dimethyl-8-ribityllumazine synthase: ribH (CTRC122_03920).
Step 7: 6,7-Dimethyl-8-(D-ribityl)lumazine <=> Riboflavin. 2 6,7-Dimethyl-8-(D-ribityl)lumazine <=> Riboflavin + 5-Amino-6-(1-D-ribitylamino)uracil (R00066, EC 2.5.1.9). Catalysed by riboflavin synthase: CTRC122_02135.
Step 8: Riboflavin <=> FMN. ATP + Riboflavin <=> ADP + FMN (R00549, EC 2.7.1.26). Catalysed by riboflavin kinase / FMN adenylyltransferase: CTRC122_00480.
Step 9: FMN <=> FAD. ATP + FMN <=> Diphosphate + FAD (R00161, EC 2.7.7.2). Catalysed by riboflavin kinase / FMN adenylyltransferase: CTRC122_00480.

## KDO2-lipid A biosynthesis, Raetz pathway, LpxL-LpxM type (module M00060, partly present)
Step 1: UDP-N-acetyl-alpha-D-glucosamine <=> UDP-3-O-(3-hydroxytetradecanoyl)-N-acetylglucosamine. (3R)-3-Hydroxytetradecanoyl-[acyl-carrier protein] + UDP-N-acetyl-alpha-D-glucosamine <=> Acyl-carrier protein + UDP-3-O-(3-hydroxytetradecanoyl)-N-acetylglucosamine (R04567, EC 2.3.1.129). Catalysed by UDP-N-acetylglucosamine acyltransferase: CTRC122_02825.
Step 2: UDP-3-O-(3-hydroxytetradecanoyl)-N-acetylglucosamine <=> UDP-3-O-(3-hydroxytetradecanoyl)-D-glucosamine. UDP-3-O-(3-hydroxytetradecanoyl)-N-acetylglucosamine + H2O <=> UDP-3-O-(3-hydroxytetradecanoyl)-D-glucosamine + Acetate (R04587, EC 3.5.1.108). Catalysed by UDP-3-O-[3-hydroxymyristoyl] N-acetylglucosamine deacetylase: lpxC (CTRC122_02835).
